One subsystem of Lactobacillus sp. HMSC24D01 (Tjmoutinho/Lactobacillus), a genome-scale metabolic model of Lactobacillus sp. HMSC24D01: 3 reactions and 2 genes.
The model file names no subsystems; reactions are grouped by the subsystem or pathway that their identifiers have in BiGG, VMH, KEGG or MetaCyc, so a group may be only a fragment of its pathway.

1. rxn03366, EC 1.2.1.-
   H2O + NADP + 5-(2'-Formylethyl)-4,6-dihydroxypicolinate <-> NADPH + 2 H+ + 5-(2'-Carboxyethyl)-4,6-dihydroxypicolinate  (cytosol)
   Genes: 1581062_._3_._peg_._1146

2. rxn03365, EC 1.2.1.-
   H2O + NAD + 5-(2'-Formylethyl)-4,6-dihydroxypicolinate <-> NADH + 2 H+ + 5-(2'-Carboxyethyl)-4,6-dihydroxypicolinate  (cytosol)
   Genes: 1581062_._3_._peg_._1146

3. Indole-3-acetamide amidohydrolase, EC 3.5.1.4
   H2O + Indole-3-acetamide -> NH3 + Indoleacetate  (cytosol)
   Genes: 1581062_._3_._peg_._657

Genes: 1581062_._3_._peg_._1146, 1581062_._3_._peg_._657

Subsystem: Tryptophan metabolism